One subsystem of Lactobacillus nagelii DSM 13675 (Tjmoutinho/Lactobacillus), a genome-scale metabolic model of Liquorilactobacillus nagelii DSM 13675: 4 reactions and 5 genes.
The model file names no subsystems; reactions are grouped by the subsystem or pathway that their identifiers have in BiGG, VMH, KEGG or MetaCyc, so a group may be only a fragment of its pathway.

- H2O + Cys-Gly <-> Glycine + L-Cysteine in the cytosol. L-cysteinylglycine dipeptidase (EC 3.4.11.1, 3.4.11.2, 3.4.11.23), encoded by (1122150_._3_._peg_._1904 or 1122150_._3_._peg_._2144) or 1122150_._3_._peg_._1511.
- L-Glutamate + Cys-Gly -> H2O + GSH in the cytosol. glutathione gamma-glutamylaminopeptidase (EC 2.3.2.2, 3.4.19.13), no gene assigned.
- H2O2 + 2 GSH -> 2 H2O + Oxidized glutathione in the cytosol. Glutathione:hydrogen-peroxide oxidoreductase (EC 1.11.1.9), encoded by 1122150_._3_._peg_._1239 or 1122150_._3_._peg_._1239.
- 2 GSH + H2S2O3 <-> H+ + Sulfite + Oxidized glutathione + H2S in the cytosol. Thiosulfate:thiol sulfurtransferase (EC 2.8.1.3), encoded by 1122150_._3_._peg_._1339.

Genes: 1122150_._3_._peg_._1904, 1122150_._3_._peg_._2144, 1122150_._3_._peg_._1511, 1122150_._3_._peg_._1239, 1122150_._3_._peg_._1339

Subsystem: Glutathione metabolism